De Novo Triacylglycerol Biosynthesis TG(22:0/20:4(5Z,8Z,11Z,14Z)/18:3(9Z,12Z,15Z)) (PW155090)

Organism: Bos taurus
Category: Metabolic
Propagated by homology from PW020743

Summary
A triglyceride (TG, triacylglycerol, TAG, or triacylglyceride) is an ester derived from glycerol and three fatty acids. Triglycerides are the main constituents of body fat in humans and other animals, as well as vegetable fat. They are also present in the blood to enable the bidirectional transference of adipose fat and blood glucose from the liver, and are a major component of human skin oils. (Wikipedia) De novo biosynthesis of triglycerides is also known as the phosphatidic acid pathway, and it is mainly associated with the liver and adipose tissue. All membrane-localized enzymes are coloured dark green in the image. First, dihydroxyacetone phosphate (or glycerone phosphate) from glycolysis is used by the cytosolic enzyme glycerol-3-phosphate dehydrogenase [NAD(+)] to synthesize sn-glycerol 3-phosphate. Second, the mitochondrial outer membrane enzyme glycerol-3-phosphate acyltransferase esterifies an acyl-group to the sn-1 position of sn-glycerol 3-phosphate to form 1-acyl-sn-glycerol 3-phosphate (lysophosphatidic acid or LPA). The next three steps are localized to the endoplasmic reticulum membrane. The enzyme 1-acyl-sn-glycerol-3-phosphate acyltransferase converts LPA into phosphatidic acid (1,2-diacyl-sn-glycerol 3-phosphate) by esterifying an acyl-group to the sn-2 position of the glycerol backbone. Next, magnesium-dependent phosphatidate phosphatase catalyzes the conversion of phosphatidic acid into diacylglycerol. Last, the enzyme diacylglycerol O-acyltransferase synthesizes triacylglycerol from diacylglycerol and a fatty acyl-CoA.

Proteins
Glycerol-3-phosphate dehydrogenase [NAD(+)], cytoplasmic (GPD1, Q5EA88)

Metabolites
Arachidonyl-CoA; Coenzyme A; DG(22:0/20:4(5Z,8Z,11Z,14Z)/0:0); Dihydroxyacetone phosphate; Docosanoyl-CoA; Glycerol 3-phosphate; Hydrogen Ion; LysoPA(22:0/0:0); NAD; NADH; PA(22:0/20:4(5Z,8Z,11Z,14Z)); Phosphate; TG(22:0/20:4(5Z,8Z,11Z,14Z)/18:3(9Z,12Z,15Z)); Water; α-Linolenoyl-CoA

Reactions among these elements
1. Dihydroxyacetone phosphate + NADH => Glycerol 3-phosphate + NAD; catalysed by Glycerol-3-phosphate dehydrogenase [NAD(+)], cytoplasmic (GPD1)
2. Docosanoyl-CoA + Glycerol 3-phosphate => Coenzyme A + LysoPA(22:0/0:0); catalysed by Glycerol-3-phosphate acyltransferase (GNPAT)
3. LysoPA(22:0/0:0) + Arachidonyl-CoA => Coenzyme A + PA(22:0/20:4(5Z,8Z,11Z,14Z)); catalysed by 1-Acyl-sn-glycerol-3-phosphate acyltransferase
4. PA(22:0/20:4(5Z,8Z,11Z,14Z)) + Water => DG(22:0/20:4(5Z,8Z,11Z,14Z)/0:0) + Phosphate; catalysed by Phosphatidate phosphatase
5. DG(22:0/20:4(5Z,8Z,11Z,14Z)/0:0) + α-Linolenoyl-CoA => TG(22:0/20:4(5Z,8Z,11Z,14Z)/18:3(9Z,12Z,15Z)) + Coenzyme A; catalysed by Diacylglycerol O-acyltransferase